A KEGG organism pathway
Organism: Afipia carboxidovorans OM5 (Goettingen) (Prokaryotes > Bacteria > Alphaproteobacteria > Afipia)
Derived from the reference map by orthology, which does not show that the pathway is active here.

[Reactions]
  2,5-Dichloro-carboxymethylenebut-2-en-4-olide => 2,5-Dichloro-4-oxohex-2-enedioate. 2,5-Dichloro-carboxymethylenebut-2-en-4-olide + H2O <=> 2,5-Dichloro-4-oxohex-2-enedioate (R06835, EC 3.1.1.45). Catalysed by carboxymethylenebutenolidase: OCA5_c10360.
  Chloroacetic acid => Glycolate. Chloroacetic acid + H2O <=> Glycolate + Hydrochloric acid (R05287, EC 3.8.1.2). Catalysed by 2-haloacid dehalogenase: OCA5_c20080, dhlB (OCA5_c28880).
  cis-2-Chloro-4-carboxymethylenebut-2-en-1,4-olide => 2-Chloromaleylacetate. cis-2-Chloro-4-carboxymethylenebut-2-en-1,4-olide + H2O <=> 2-Chloromaleylacetate (R05511, EC 3.1.1.45). Catalysed by carboxymethylenebutenolidase: OCA5_c10360.
  trans-4-Carboxymethylenebut-2-en-4-olide => 2-Maleylacetate. trans-4-Carboxymethylenebut-2-en-4-olide + H2O <=> 2-Maleylacetate (R06838, EC 3.1.1.45). Catalysed by carboxymethylenebutenolidase: OCA5_c10360.
  cis-4-Carboxymethylenebut-2-en-4-olide => 2-Maleylacetate. cis-4-Carboxymethylenebut-2-en-4-olide + H2O <=> 2-Maleylacetate (R03893, EC 3.1.1.45). Catalysed by carboxymethylenebutenolidase: OCA5_c10360.
  Protoanemonin => cis-Acetylacrylate. Protoanemonin + H2O <=> cis-Acetylacrylate (R05510, EC 3.1.1.45). Catalysed by carboxymethylenebutenolidase: OCA5_c10360.
  4-Chlorocatechol => 5-Chloro-2-hydroxymuconic semialdehyde. 4-Chlorocatechol + Oxygen <=> 5-Chloro-2-hydroxymuconic semialdehyde (R05406, EC 1.13.11.2). Catalysed by catechol 2,3-dioxygenase: OCA5_c33120.
  2,3,5-Trichlorodienelactone => 2,3,5-Trichloromaleylacetate. 2,3,5-Trichlorodienelactone + H2O <=> 2,3,5-Trichloromaleylacetate (R09136, EC 3.1.1.45). Catalysed by carboxymethylenebutenolidase: OCA5_c10360.

The pathway described above: Chlorocyclohexane and chlorobenzene degradation - Afipia carboxidovorans OM5 (Goettingen)
KEGG pathway ocg00361
Class: Metabolism > Xenobiotics biodegradation and metabolism
